One subsystem of SRR9206339.asm1 (Gibbons-Lab/2021_microbiome_course_data), a genome-scale metabolic model of an organism or community that the file does not name: 3 reactions and 1 gene.
The model file names no subsystems; reactions are grouped by the subsystem or pathway that their identifiers have in BiGG, VMH, KEGG or MetaCyc, so a group may be only a fragment of its pathway.

- L-Cysteine ⇌ D-Cysteine in the cytosol. Cysteine racemase, encoded by k141_71_40.
- L-Methionine ⇌ D-Methionine in the cytosol. Methionine racemase, encoded by k141_71_40.
- FAD + H2O + D-Methionine → 2-keto-4-methylthiobutyrate + FADH2 + Ammonium in the cytosol. D Amino acid dehydrogenase  D met, no gene assigned.

Subsystem: Alternate Carbon and Nitrogen source, D Amino acids Metabolism